AGORA 1.03 Yersinia bercovieri ATCC 43970, a genome-scale metabolic model of Yersinia bercovieri ATCC 43970: subsystems with one or two reactions

Benzoate degradation
1. 4-oxalocrotonate tautomerase
   2-Hydroxymuconate <=> 4-Oxalocrotonate  (cytosol)
   Genes: g.1013.peg.949

Aminobenzoate degradation
1. 4 hydroxybenzoate carboxy lyase phenol forming
   4-hydroxybenzoate + H+ <=> CO2 + Phenol  (cytosol)
   Genes: g.1013.peg.1494
2. 4-Nitrophenyl phosphate phosphohydrolase
   4-nitrophenyl phosphate(2-) + H2O => H+ + phosphate + 4-Hydroxynitrobenzene, p-Nitrophenol  (cytosol)
   Genes: g.1013.peg.2806

beta-Alanine metabolism
1. Aminobutyraldehyde Dehydrogenase, EC 1.2.1.-, 1.2.1.19, 1.2.1.3
   4-Aminobutanal + H2O + NAD+ => 4-Aminobutanoate + 2 H+ + NADH  (cytosol)
   Genes: g.1013.peg.472
2. Aspartate 1-Decarboxylase, EC 4.1.1.11, 4.1.1.15
   L-aspartate(1-) + H+ => beta-alanine + CO2  (cytosol)
   Genes: 349968.3.peg.2385

Nucleotide sugar metabolism
1. Glucose-1-Phosphate Thymidylyltransferase, EC 2.7.7.24
   dTTP + D-Glucose 1-phosphate + H+ => dTDP-glucose(2-) + Diphosphate  (cytosol)
   Genes: g.1013.peg.1436
2. DTDPglucose 4, 6-Dehydratase, EC 4.2.1.46
   dTDP-glucose(2-) => dTDP-4-dehydro-6-deoxy-alpha-D-glucose(2-) + H2O  (cytosol)
   Genes: g.1013.peg.1310

tRNA Charging
1. glutamyl-tRNA reductase, EC 1.2.1.70
   L-Glutamyl-tRNA(Glu) + H+ + NADPH => L-Glutamate 1-semialdehyde + NADP+ + tRNA (Glu)  (cytosol)
   Genes: g.1013.peg.2999
2. Glutamyl-tRNA synthetase, EC 6.1.1, 6.1.1.17, 6.1.1.24
   ATP + L-glutamate(1-) + tRNA (Glu) => AMP + L-Glutamyl-tRNA(Glu) + Diphosphate  (cytosol)
   Genes: g.1013.peg.2047

Tetrahydrobiopterin metabolism
1. GTP Cyclohydrolase I, EC 3.5.4.16
   GTP + H2O => 7,8-dihydroneopterin 3-triphosphate(4-) + Formate + H+  (cytosol)
   Genes: 349968.3.peg.1238

Miscellaneous
1. Carboxylic Acid Dissociation
   CO2 + H2O <=> H+ + Bicarbonate  (cytosol)
   Genes: g.1013.peg.3545 or g.1013.peg.1807

Squalene and cholesterol synthesis
1. Mevalonate Kinase (ATP) Cytosol
   ATP + (R)-mevalonate => (R)-5-phosphonatomevalonate(3-) + ADP + H+  (cytosol)
   Genes: g.1013.peg.2291

CoA catabolism
1. (R)-Pantetheine Amidohydrolase, EC 3.5.1.92
   H2O + pantetheine => cysteaminium + (R)-Pantothenate  (cytosol)
   Genes: g.1013.peg.3190
2. ATP:Pantothenate 4-Phosphotransferase, EC 2.7.1.33
   N-[(R)-pantothenoyl]-L-cysteinate + ATP <=> N-((R)-4-Phosphopantothenoyl)-L-cysteine + ADP + H+  (cytosol)
   Genes: g.1013.peg.3394

Plant polysaccharide degradation
1. raffinose hydrolyzing enzyme, EC 3.2.1.26
   H2O + Raffinose => D-Fructose + Melibiose  (cytosol)
   Genes: g.1013.peg.2410

Vitamin A metabolism
1. Retinol Dehydrogenase (All-Trans), EC 1.1.1.1, 1.1.1.105
   NAD+ + All-trans-Retinol <=> H+ + NADH + All-trans-Retinal  (cytosol)
   Genes: g.1013.peg.1324 or g.1013.peg.2506 or g.1013.peg.3519

Lipoate metabolism
1. RE1944, EC 2.7.7.63, 6.3.1.20
   ATP + Lipoate <=> lipoyl-AMP(1-) + Diphosphate  (cytosol)
   Genes: g.1013.peg.3465 or g.1013.peg.3831

Carbon fixation in photosynthetic organisms
1. Sedoheptulose 1,7-bisphosphate 1-phosphohydrolase
   H2O + Sedoheptulose 1,7-bisphosphate => phosphate + Sedoheptulose 7-phosphate  (cytosol)
   Genes: g.1013.peg.3341

Selenoamino acid metabolism
1. Selanocystathionine Beta-Synthase, EC 4.2.1.22
   Selenohomocysteine + L-serine => H2O + Selenocystathionine  (cytosol)
   Genes: g.1013.peg.1978
2. Selenophosphate Synthase, EC 2.7.9.3
   ATP + H2O + Selenide => AMP + phosphate + Selenophosphate  (cytosol)
   Genes: g.1013.peg.2892

ROS detoxification
1. Superoxide Dismutase, EC 1.15.1.1
   2 H+ + 2 superoxide => Hydrogen peroxide + O2  (cytosol)
   Genes: g.1013.peg.1699 or g.1013.peg.3753 or g.1013.peg.2412
2. hydrogen peroxide reductase (thioredoxin), EC 1.11.1.15, 1.11.1.16
   Hydrogen peroxide + Reduced thioredoxin => 2 H2O + Oxidized thioredoxin  (cytosol)
   Genes: g.1013.peg.1284

Bile acid synthesis
1. Alcohol Dehydrogenase Bile Acid Biosynthesis
   NAD+ + 5beta-cholestane-3alpha,7alpha,26-triol <=> H+ + NADH + 3alpha,7alpha-dihydroxy-5beta-cholestan-26-al  (cytosol)
   Genes: g.1013.peg.3519 or g.1013.peg.1324 or g.1013.peg.2506